Pyruvate metabolism in Staphylococcus aureus M1565
Subsystem of AGORA2 Staphylococcus aureus M1565, a genome-scale metabolic model of Staphylococcus aureus M1565, version 2.01. It holds 22 reactions and 26 genes.

reaction | equation | compartment | EC | gene rule | PMID
aldehyde dehydrogenase (aminoacetaldehyde, nad[c]) | Aminoacetaldehyde + H2O + NAD+ ⇌ Glycine + 2 H+ + NADH | cytosol | 1.2.1.3 | UEQ_RS05485 or UEQ_RS06080 | -
acetoin dehydrogenase | (R)-Acetoin + NAD+ → Diacetyl + H+ + NADH | cytosol | 1.1.1.5 | UEQ_RS09530 | -
2-Oxogluterate synthase | CO2 + NADH + Succinyl-CoA → 2-Oxoglutarate + CoA + NAD+ | cytosol | 1.2.4.2, 1.8.1.4, 2.3.1.61 | UEQ_RS15905 or UEQ_RS15900 | -
alcohol dehydrogenase (glycerol) | D-Glyceraldehyde + H+ + NADH ⇌ Glycerol + NAD+ | cytosol | 1.1.1.1 | UEQ_RS11845 or UEQ_RS09640 | -
Dihydroxyacetone phosphotransferase | glycerone + Phosphoenolpyruvate → Dihydroxyacetone phosphate + Pyruvate | cytosol | 2.7.1.121 | UEQ_RS12065 or UEQ_RS12065 or UEQ_RS12060 or UEQ_RS12055 | -
D-Lactate Dehydrogenase | D-lactate + NAD+ ⇌ H+ + NADH + Pyruvate | cytosol | 1.1.1.28 | UEQ_RS08040 or UEQ_RS08220 | -
pyruvate formate lyase | CoA + Pyruvate → Acetyl-CoA + Formate | cytosol | 2.3.1.54 | UEQ_RS10020 or UEQ_RS10025 | -
acetaldehyde dehydrogenase (acetylating) | Acetaldehyde + CoA + NAD+ ⇌ Acetyl-CoA + H+ + NADH | cytosol | 1.2.1.10 | UEQ_RS09640 | -
Acetyl-CoA:carbon-dioxide ligase (ADP-forming) | Acetyl-CoA + Carboxybiotin-carboxyl-carrier protein → Holocarboxylase (biotin covalent bound to Lys residue of apoC) + Malonyl-CoA | cytosol | 6.4.1.2 | UEQ_RS04230 and UEQ_RS04225 | -
phosphotransacetylase | Acetyl-CoA + phosphate ⇌ Acetyl phosphate + CoA | cytosol | 2.3.1.8 | UEQ_RS11760 | -
acetate kinase | Acetate + ATP ⇌ Acetyl phosphate + ADP | cytosol | 2.7.2.1 | UEQ_RS04280 | -
acylphosphatase (2) | Acetyl phosphate + H2O → Acetate + H+ + phosphate | cytosol | 3.6.1.7 | UEQ_RS15860 | -
pyruvate oxidase | H2O + Pyruvate + Ubiquinone-8 → Acetate + CO2 + Ubiquinol-8 | cytosol | 1.2.2.2 | UEQ_RS08120 or UEQ_RS08120 | -
pyruvate decarboxylase | H+ + Pyruvate → Acetaldehyde + CO2 | cytosol | 4.1.1.1 | UEQ_RS09835 | -
Hydroxyacylglutathione Hydrolase | H2O + (R)-S-lactoylglutathionate(1-) → Reduced glutathione + H+ + D-lactate | cytosol | 3.1.2.6 | UEQ_RS16840 | -
D-Lactate dehydrogenase irreversible | 2 Ferricytochrome c + D-lactate → 2 Ferrocytochrome C + 2 H+ + Pyruvate | cytosol | 1.1.2.4, 1.1.2.5 | UEQ_RS08040 or UEQ_RS08220 | -
D-lactate dehydrogenase | D-lactate + Ubiquinone-8 → Pyruvate + Ubiquinol-8 | cytosol | 1.1.2.4 | UEQ_RS08220 or UEQ_RS08040 | -
Lactaldehyde Dehydrogenase | H2O + (S)-lactaldehyde + NAD+ → 2 H+ + L-lactate + NADH | cytosol | 1.2.1.22 | UEQ_RS09735 | -
L-Lactate dehydrogenase, irreversible | 2 Ferricytochrome c + L-lactate → 2 Ferrocytochrome C + 2 H+ + Pyruvate | cytosol | - | UEQ_RS10095 or UEQ_RS08430 | -
L-Lactate dehydrogenase (ubiquinone) | L-lactate + Ubiquinone-8 → Pyruvate + Ubiquinol-8 | cytosol | 1.1.2.3 | UEQ_RS10095 or UEQ_RS08430 | -
L-Lactate dehydrogenase (menaquinone) | L-lactate + Menaquinone 8 → Menaquinol 8 + Pyruvate | cytosol | 1.1.2.3 | UEQ_RS10095 or UEQ_RS08430 | -
Malic Enzyme (NADP) | L-malate + NADP+ → CO2 + NADPH + Pyruvate | cytosol | 1.1.1.40 | UEQ_RS04235 | -